Ascorbate and aldarate metabolism in Escherichia coli 2788150
Subsystem of AGORA2 Escherichia coli 2788150, a genome-scale metabolic model of Escherichia coli 2788150, version 2.01. It holds 8 reactions and 11 genes.

1. 2-Dehydro-3-deoxy-L-arabinonate hydro-lyase (2DDPENTHL), EC 4.2.1.43
   2-Dehydro-3-deoxy-L-pentonate -> 2,5-Dioxopentanoate + H2O  (cytosol)
   Genes: EC2788150_RS14365 or WP_000048190.1

2. L-ascorbate 6-phosphate lactonase (ASCBPL), EC 3.1.1.-
   L-ascorbate-6-phosphate + H2O -> 3-keto-L-gulonate-6-phosphate + H+  (cytosol)
   Genes: EC2788150_RS03720

3. galactarate dehydratase (GALCTD), EC 4.2.1.42
   D-Galactarate -> 5-Dehydro-4-deoxy-D-glucarate + H2O  (cytosol)
   Genes: EC2788150_RS08955 or (EC2788150_RS05680 or WP_001669039.1)

4. 5-dehydro-4-deoxyglucarate aldolase (GLCRAL), EC 4.1.2.20
   5-Dehydro-4-deoxy-D-glucarate -> 2-Hydroxy-3-oxopropanoate + Pyruvate  (cytosol)
   Genes: EC2788150_RS08965

5. 2-dehydro-3-deoxyglucarate aldolase (EC 4.1.2.20) (2DH3DGLCA)
   2-Hydroxy-3-oxopropanoate + Pyruvate <-> 2-Dehydro-3-deoxy-D-glucarate  (cytosol)
   Genes: EC2788150_RS08965

6. glucarate dehydratase (GLCRD), EC 4.2.1.40
   D-glucarate(2-) -> 5-Dehydro-4-deoxy-D-glucarate + H2O  (cytosol)
   Genes: WP_000098271.1 or EC2788150_RS11085 or WP_000211813.1

7. D-glucarate hydro-lyase (GLCRHL), EC 4.2.1.40
   D-glucarate(2-) -> 2-Dehydro-3-deoxy-D-glucarate + H2O  (cytosol)
   Genes: WP_000211813.1 or EC2788150_RS11085 or WP_000098271.1

8. L-Gulono-1,4-lactone lactonohydrolase (LGCN14LACH)
   L-gulono-1,4-lactone + H2O <-> L-gulonate + H+  (cytosol)
   Genes: WP_000635545.1

Genes: EC2788150_RS14365, WP_000048190.1, EC2788150_RS08965, EC2788150_RS03720, EC2788150_RS08955, EC2788150_RS05680, WP_001669039.1, WP_000098271.1, EC2788150_RS11085, WP_000211813.1, WP_000635545.1